AGORA2 Lactobacillus fermentum CECT 5716: Nucleotide salvage pathway
Organism: Lactobacillus fermentum CECT 5716
4 reactions and 9 genes.
Reactions are grouped by the subsystem they have in other AGORA2 strains.

1. Adenine Phosphoribosyltransferase (ADPT), EC 2.4.2.7, 2.4.2.8
   Adenine + 5-Phospho-alpha-D-ribose 1-diphosphate -> AMP + Diphosphate  (cytoplasm)
   Genes: FA028_RS07905 [WP_024500798.1] or LC40_RS03665 or WP_041812757.1 or LC40_RS05385

2. Guanine Phosphoribosyltransferase (GUAPRT), EC 2.4.2.22, 2.4.2.7, 2.4.2.8
   Guanine + 5-Phospho-alpha-D-ribose 1-diphosphate -> GMP + Diphosphate  (cytoplasm)
   Genes: LC40_RS01265

3. Hypoxanthine Phosphoribosyltransferase (Hypoxanthine) (HXPRT), EC 2.4.2.8
   Hypoxanthine + 5-Phospho-alpha-D-ribose 1-diphosphate -> IMP + Diphosphate  (cytoplasm)
   Genes: LC40_RS01265

4. uracil phosphoribosyltransferase (UPPRT), EC 2.4.2.9
   5-Phospho-alpha-D-ribose 1-diphosphate + uracil -> Diphosphate + UMP  (cytoplasm)
   Genes: (LC40_RS00250 or FA028_RS05875 [WP_012391310.1] or LC40_RS02465 or upp [WP_003682736.1]) and LC40_RS00250